# Cardiolipin Biosynthesis CL(16:0/18:2(9Z,12Z)/18:0/18:1(9Z)) (SMP0206534)

Organism: Homo sapiens
Category: Metabolite Pathway / Metabolic

## Description
Cardiolipin (CL) is an important component of the inner mitochondrial membrane where it constitutes about 20% of the total lipid composition. It is essential for the optimal function of numerous enzymes that are involved in mitochondrial energy metabolism (Wikipedia). Cardiolipin biosynthesis occurs mainly in the mitochondria, but there also exists an alternative synthesis route for CDP-diacylglycerol that takes place in the endoplasmic reticulum. This second route may supplement this pathway. All membrane-localized enzymes are coloured dark green in the image. First, dihydroxyacetone phosphate (or glycerone phosphate) from glycolysis is used by the cytosolic enzyme glycerol-3-phosphate dehydrogenase [NAD(+)] to synthesize sn-glycerol 3-phosphate. Second, the mitochondrial outer membrane enzyme glycerol-3-phosphate acyltransferase esterifies an acyl-group to the sn-1 position of sn-glycerol 3-phosphate to form 1-acyl-sn-glycerol 3-phosphate (lysophosphatidic acid or LPA). Third, the enzyme 1-acyl-sn-glycerol-3-phosphate acyltransferase converts LPA into phosphatidic acid (PA or 1,2-diacyl-sn-glycerol 3-phosphate) by esterifying an acyl-group to the sn-2 position of the glycerol backbone. PA is then transferred to the inner mitochondrial membrane to continue cardiolipin synthesis. Fourth, magnesium-dependent phosphatidate cytidylyltransferase catalyzes the conversion of PA into CDP-diacylglycerol. Fifth, CDP-diacylglycerol--glycerol-3-phosphate 3-phosphatidyltransferase synthesizes phosphatidylglycerophosphate (PGP). Sixth, phosphatidylglycerophosphatase and protein-tyrosine phosphatase dephosphorylates PGP to form phosphatidylglycerol (PG). Last, cardiolipin synthase catalyzes the synthesis of cardiolipin by transferring a phosphatidyl group from a second CDP-diacylglycerol to PG. It requires a divalent metal cation cofactor.

## Proteins
Glycerol-3-phosphate dehydrogenase [NAD(+)], cytoplasmic (GPD1, P21695); 1-Acyl-sn-glycerol-3-phosphate acyltransferase epsilon (AGPAT5, Q9NUQ2); Phosphatidate cytidylyltransferase 2 (CDS2, O95674); CDP-diacylglycerol--glycerol-3-phosphate 3-phosphatidyltransferase, mitochondrial (PGS1, Q32NB8); Phosphatidylglycerophosphatase and protein-tyrosine phosphatase 1 (PTPMT1, Q8WUK0); Cardiolipin synthase (CRLS1, Q9UJA2); Glycerol-3-phosphate acyltransferase

## Genes in the diagram
GPAM

## Metabolites
CDP-DG(16:0/18:2(9Z,12Z)); CDP-DG(18:0/18:1(9Z)); Coenzyme A; Cytidine monophosphate; Cytidine triphosphate; Dihydroxyacetone phosphate; Glycerol 3-phosphate; Hydrogen Ion; Linoleoyl-CoA; LysoPA(16:0/0:0); NAD; NADH; PA(16:0/18:2(9Z,12Z)); PG(16:0/16:0); PGP(16:0/18:2(9Z,12Z)); Phosphate; Pyrophosphate; Water

## Reactions among these elements
1. Dihydroxyacetone phosphate + NADH => Glycerol 3-phosphate + NAD; enzyme: Glycerol-3-phosphate dehydrogenase [NAD(+)], cytoplasmic (GPD1)
2. LysoPA(16:0/0:0) + Linoleoyl-CoA => PA(16:0/18:2(9Z,12Z)) + Coenzyme A; enzyme: 1-Acyl-sn-glycerol-3-phosphate acyltransferase epsilon (AGPAT5)
3. Cytidine triphosphate + PA(16:0/18:2(9Z,12Z)) => Pyrophosphate + CDP-DG(16:0/18:2(9Z,12Z)); enzyme: Phosphatidate cytidylyltransferase 2 (CDS2)
4. CDP-DG(16:0/18:2(9Z,12Z)) + Glycerol 3-phosphate => PGP(16:0/18:2(9Z,12Z)) + Cytidine monophosphate; enzyme: CDP-diacylglycerol--glycerol-3-phosphate 3-phosphatidyltransferase, mitochondrial (PGS1)

## References
PMID 16678169, PMID 21173190, PMID 22409430, PMID 16460752, PMID 24549054, PMID 7772607, PMID 14702039, PMID 17974005